A KEGG organism pathway
Organism: Janthinobacterium sp. HH102 (Prokaryotes > Bacteria > Betaproteobacteria > Janthinobacterium)
Genes are placed on KEGG's reference pathway by orthology. The organism may not use every step.

Reaction sequence 1:
1) Pyruvate => (S)-2-Acetolactate. (S)-2-Acetolactate + CO2 <=> 2 Pyruvate (R00226, EC 2.2.1.6). Catalysed by acetolactate synthase I/II/III large subunit: ilvI_1 (JAB4_008910), ilvG (JAB4_011770), ilvI_2 (JAB4_042380); acetolactate synthase I/III small subunit: ilvH (JAB4_042370).
2) (S)-2-Acetolactate <=> 3-Hydroxy-3-methyl-2-oxobutanoic acid (R05071, EC 1.1.1.86). Catalysed by ketol-acid reductoisomerase: ilvC (JAB4_042360).
3) 3-Hydroxy-3-methyl-2-oxobutanoic acid => (R)-2,3-Dihydroxy-3-methylbutanoate. (R)-2,3-Dihydroxy-3-methylbutanoate + NADP+ <=> 3-Hydroxy-3-methyl-2-oxobutanoic acid + NADPH + H+ (R04440, EC 1.1.1.86). Catalysed by ketol-acid reductoisomerase: ilvC.
- Alternative to steps 2-3: (S)-2-Acetolactate => (R)-2,3-Dihydroxy-3-methylbutanoate. (R)-2,3-Dihydroxy-3-methylbutanoate + NADP+ <=> (S)-2-Acetolactate + NADPH + H+ (R04439, EC 1.1.1.86). Catalysed by ketol-acid reductoisomerase: ilvC.
4) (R)-2,3-Dihydroxy-3-methylbutanoate => 3-Methyl-2-oxobutanoic acid. (R)-2,3-Dihydroxy-3-methylbutanoate <=> 3-Methyl-2-oxobutanoic acid + H2O (R04441, EC 4.2.1.9). Catalysed by dihydroxy-acid dehydratase: ilvD (JAB4_048140).
5) 3-Methyl-2-oxobutanoic acid <=> L-Valine. L-Valine + 2-Oxoglutarate <=> 3-Methyl-2-oxobutanoic acid + L-Glutamate (R01214, EC 2.6.1.42). Catalysed by branched-chain amino acid aminotransferase: ilvE (JAB4_025950).
6) New starting compound: 2-Oxobutanoate => (S)-2-Aceto-2-hydroxybutanoate. Pyruvate + 2-Oxobutanoate <=> (S)-2-Aceto-2-hydroxybutanoate + CO2 (R08648, EC 2.2.1.6). Catalysed by acetolactate synthase I/II/III large subunit: ilvI_1, ilvG, ilvI_2; acetolactate synthase I/III small subunit: ilvH.
7) (S)-2-Aceto-2-hydroxybutanoate <=> (R)-3-Hydroxy-3-methyl-2-oxopentanoate (R05069, EC 1.1.1.86). Catalysed by ketol-acid reductoisomerase: ilvC.
8) (R)-3-Hydroxy-3-methyl-2-oxopentanoate => (R)-2,3-Dihydroxy-3-methylpentanoate. (R)-2,3-Dihydroxy-3-methylpentanoate + NADP+ <=> (R)-3-Hydroxy-3-methyl-2-oxopentanoate + NADPH + H+ (R05068, EC 1.1.1.86). Catalysed by ketol-acid reductoisomerase: ilvC.
9) (R)-2,3-Dihydroxy-3-methylpentanoate => (S)-3-Methyl-2-oxopentanoic acid. (R)-2,3-Dihydroxy-3-methylpentanoate <=> (S)-3-Methyl-2-oxopentanoic acid + H2O (R05070, EC 4.2.1.9). Catalysed by dihydroxy-acid dehydratase: ilvD.
10) (S)-3-Methyl-2-oxopentanoic acid <=> L-Isoleucine. L-Isoleucine + 2-Oxoglutarate <=> (S)-3-Methyl-2-oxopentanoic acid + L-Glutamate (R02199, EC 2.6.1.42). Catalysed by branched-chain amino acid aminotransferase: ilvE.

Reaction sequence 2:
1) Oxaloacetate + Acetyl-CoA => Citrate. Citrate + CoA <=> Acetyl-CoA + H2O + Oxaloacetate (R00351, EC 2.3.3.1, 2.3.3.5). Catalysed by citrate synthase: citZ (JAB4_031310), gltA (JAB4_043580); 2-methylcitrate synthase: prpC (JAB4_038070).
2) Citrate => Isocitrate. Citrate <=> cis-Aconitate + H2O (R01325, EC 4.2.1.3). Catalysed by aconitate hydratase: acnA (JAB4_043680). Then: Isocitrate <=> cis-Aconitate + H2O (R01900, EC 4.2.1.3). Catalysed by aconitate hydratase: acnA. Alternatively: Citrate <=> Isocitrate (R01324, EC 4.2.1.3). Catalysed by aconitate hydratase: acnA.
3) Isocitrate => 2-Oxoglutarate. Isocitrate + NADP+ <=> Oxalosuccinate + NADPH + H+ (R01899, EC 1.1.1.42). Catalysed by isocitrate dehydrogenase: icd_1 (JAB4_018130), icd_2 (JAB4_034830). Then: Oxalosuccinate <=> 2-Oxoglutarate + CO2 (R00268, EC 1.1.1.42). Catalysed by isocitrate dehydrogenase: icd_1, icd_2. Alternatively: Isocitrate + NADP+ <=> 2-Oxoglutarate + CO2 + NADPH + H+ (R00267, EC 1.1.1.42). Catalysed by isocitrate dehydrogenase: icd_1, icd_2.

Reaction sequence 3:
1) 3-Methyl-2-oxobutanoic acid + Acetyl-CoA => alpha-Isopropylmalate. alpha-Isopropylmalate + CoA <=> Acetyl-CoA + 3-Methyl-2-oxobutanoic acid + H2O (R01213, EC 2.3.3.13). Catalysed by 2-isopropylmalate synthase: leuA_1 (JAB4_025580), leuA_2 (JAB4_042300).
2) alpha-Isopropylmalate => (2R,3S)-3-Isopropylmalate. alpha-Isopropylmalate <=> 2-Isopropylmaleate + H2O (R03968, EC 4.2.1.33). Catalysed by 3-isopropylmalate/(R)-2-methylmalate dehydratase large subunit: leuC (JAB4_044660); 3-isopropylmalate/(R)-2-methylmalate dehydratase small subunit: leuD1 (JAB4_044640). Then: (2R,3S)-3-Isopropylmalate <=> 2-Isopropylmaleate + H2O (R04001, EC 4.2.1.33). Catalysed by 3-isopropylmalate/(R)-2-methylmalate dehydratase large subunit: leuC; 3-isopropylmalate/(R)-2-methylmalate dehydratase small subunit: leuD1.
3) (2R,3S)-3-Isopropylmalate => 4-Methyl-2-oxopentanoate. (2R,3S)-3-Isopropylmalate + NAD+ <=> (2S)-2-Isopropyl-3-oxosuccinate + NADH + H+ (R04426, EC 1.1.1.85). Catalysed by 3-isopropylmalate dehydrogenase: leuB (JAB4_044630). Then: 4-Methyl-2-oxopentanoate + CO2 <=> (2S)-2-Isopropyl-3-oxosuccinate (R01652). Non-enzymatic.

Reaction sequence 4 (genes listed for only part of it):
1) L-Glutamate => N-Acetyl-L-glutamate. Acetyl-CoA + L-Glutamate <=> CoA + N-Acetyl-L-glutamate (R00259, EC 2.3.1.1). Catalysed by glutamate N-acetyltransferase / amino-acid N-acetyltransferase: argJ (JAB4_012010); amino-acid N-acetyltransferase: argA (JAB4_045800).
2) N-Acetyl-L-glutamate => N-Acetyl-L-glutamate 5-phosphate. ATP + N-Acetyl-L-glutamate <=> ADP + N-Acetyl-L-glutamate 5-phosphate (R02649, EC 2.7.2.8). Catalysed by acetylglutamate kinase: argB (JAB4_003780).
3) N-Acetyl-L-glutamate 5-phosphate => N-Acetyl-L-glutamate 5-semialdehyde. N-Acetyl-L-glutamate 5-semialdehyde + Orthophosphate + NADP+ <=> N-Acetyl-L-glutamate 5-phosphate + NADPH + H+ (R03443, EC 1.2.1.38). Catalysed by N-acetyl-gamma-glutamyl-phosphate reductase: argC (JAB4_010470).
4) N-Acetyl-L-glutamate 5-semialdehyde => N-Acetylornithine. Reaction R02283. No gene is listed for this step.
5) N-Acetylornithine => L-Ornithine. N-Acetylornithine + L-Glutamate <=> L-Ornithine + N-Acetyl-L-glutamate (R02282, EC 2.3.1.35). Catalysed by glutamate N-acetyltransferase / amino-acid N-acetyltransferase: argJ.

Reaction sequence 5 (genes listed for only part of it):
1) Pyruvate => (R)-2-Methylmalate. Reaction R07399. No gene is listed for this step.
2) (R)-2-Methylmalate => 2-Methylmaleate. (R)-2-Methylmalate <=> 2-Methylmaleate + H2O (R03896, EC 4.2.1.35). Catalysed by 3-isopropylmalate/(R)-2-methylmalate dehydratase large subunit: leuC; 3-isopropylmalate/(R)-2-methylmalate dehydratase small subunit: leuD1.
3) 2-Methylmaleate => D-erythro-3-Methylmalate. 2-Methylmaleate + H2O <=> D-erythro-3-Methylmalate (R03898, EC 4.2.1.35). Catalysed by 3-isopropylmalate/(R)-2-methylmalate dehydratase large subunit: leuC; 3-isopropylmalate/(R)-2-methylmalate dehydratase small subunit: leuD1.
4) D-erythro-3-Methylmalate => 2-Oxobutanoate. 2-Oxobutanoate + CO2 + NADH + H+ <=> D-erythro-3-Methylmalate + NAD+ (R00994, EC 1.1.1.85). Catalysed by 3-isopropylmalate dehydrogenase: leuB.

Further reactions:
- L-Aspartate => 4-Phospho-L-aspartate. ATP + L-Aspartate <=> ADP + 4-Phospho-L-aspartate (R00480, EC 2.7.2.4). Catalysed by aspartate kinase: JAB4_023510.
- 4-Phospho-L-aspartate => L-Aspartate 4-semialdehyde. L-Aspartate 4-semialdehyde + Orthophosphate + NADP+ <=> 4-Phospho-L-aspartate + NADPH + H+ (R02291, EC 1.2.1.11). Catalysed by aspartate-semialdehyde dehydrogenase: asd1 (JAB4_044620).
- 2-Oxoglutarate <=> L-Glutamate. L-Alanine + 2-Oxoglutarate <=> Pyruvate + L-Glutamate (R00258, EC 2.6.1.2). Catalysed by alanine-synthesizing transaminase: alaA (JAB4_044200).
- 2-Oxoglutarate => Succinyl-CoA. 2-Oxoglutarate + CoA + NAD+ <=> Succinyl-CoA + CO2 + NADH + H+ (R08549, EC 1.2.1.105). Catalysed by 2-oxoglutarate dehydrogenase E1 component: sucA (JAB4_043530); dihydrolipoyl dehydrogenase: mtr (JAB4_000920), lpd (JAB4_043500), sthA (JAB4_048030), lpdG (JAB4_058420); 2-oxoglutarate dehydrogenase E2 component (dihydrolipoamide succinyltransferase): sucB (JAB4_043520).
- 2-Oxoadipate => Glutaryl-CoA. 2-Oxoadipate + CoA + NAD+ <=> Glutaryl-CoA + CO2 + NADH + H+ (R01933, EC 1.2.1.-). Catalysed by dihydrolipoyl dehydrogenase: mtr, lpd, sthA, lpdG; 2-oxoglutarate dehydrogenase E2 component (dihydrolipoamide succinyltransferase): sucB.
- 2-Oxoadipate <=> L-2-Aminoadipate. L-2-Aminoadipate + 2-Oxoglutarate <=> 2-Oxoadipate + L-Glutamate (R01939, EC 2.6.1.39). Catalysed by 2-aminoadipate transaminase: lysN (JAB4_022030).
- Pyruvate => Acetyl-CoA. Pyruvate + CoA + NAD+ <=> Acetyl-CoA + CO2 + NADH + H+ (R00209, EC 1.2.1.104). Catalysed by pyruvate dehydrogenase E1 component: aceE (JAB4_048050); dihydrolipoyl dehydrogenase: mtr, lpd, sthA, lpdG; pyruvate dehydrogenase E2 component (dihydrolipoyllysine-residue acetyltransferase): aceF (JAB4_048040).
- 3-Methyl-2-oxobutanoic acid => 2-Methylpropanoyl-CoA. 3-Methyl-2-oxobutanoic acid + CoA + NAD+ <=> 2-Methylpropanoyl-CoA + CO2 + NADH + H+ (R01210, EC 1.2.1.25). Catalysed by dihydrolipoyl dehydrogenase: mtr, lpd, sthA, lpdG.
- 2-Oxobutanoate <=> (S)-2-Aminobutanoate. (S)-2-Aminobutanoate + 2-Oxoglutarate <=> 2-Oxobutanoate + L-Glutamate (R10991, EC 2.6.1.42). Catalysed by branched-chain amino acid aminotransferase: ilvE.
- (S)-3-Methyl-2-oxopentanoic acid => (S)-2-Methylbutanoyl-CoA. (S)-3-Methyl-2-oxopentanoic acid + CoA + NAD+ <=> (S)-2-Methylbutanoyl-CoA + CO2 + NADH + H+ (R03171, EC 1.2.1.25). Catalysed by dihydrolipoyl dehydrogenase: mtr, lpd, sthA, lpdG.
- alpha-Isopropylmalate => (2R,3S)-3-Isopropylmalate. (2R,3S)-3-Isopropylmalate <=> alpha-Isopropylmalate (R10170, EC 4.2.1.33). Catalysed by 3-isopropylmalate/(R)-2-methylmalate dehydratase large subunit: leuC; 3-isopropylmalate/(R)-2-methylmalate dehydratase small subunit: leuD1.
- (2R,3S)-3-Isopropylmalate => 4-Methyl-2-oxopentanoate. (2R,3S)-3-Isopropylmalate + NAD+ <=> 4-Methyl-2-oxopentanoate + CO2 + NADH + H+ (R10052, EC 1.1.1.85). Catalysed by 3-isopropylmalate dehydrogenase: leuB.
- 4-Methyl-2-oxopentanoate <=> L-Leucine. L-Leucine + 2-Oxoglutarate <=> 4-Methyl-2-oxopentanoate + L-Glutamate (R01090, EC 2.6.1.42). Catalysed by branched-chain amino acid aminotransferase: ilvE.
- 4-Methyl-2-oxopentanoate => 3-Methylbutanoyl-CoA. 4-Methyl-2-oxopentanoate + CoA + NAD+ <=> 3-Methylbutanoyl-CoA + CO2 + NADH + H+ (R01651, EC 1.2.1.25). Catalysed by dihydrolipoyl dehydrogenase: mtr, lpd, sthA, lpdG.
- L-Alanine <=> Pyruvate. L-Alanine + Glyoxylate <=> Pyruvate + Glycine (R00369, EC 2.6.1.-). Catalysed by 2-aminoadipate transaminase: lysN.
- 2-(2'-Methylthio)ethylmalic acid <=> 3-(2'-Methylthio)ethylmalic acid (R08620, EC 4.2.1.170). Catalysed by 3-isopropylmalate/(R)-2-methylmalate dehydratase large subunit: leuC.
- Links 2-Oxo-5-methylthiopentanoic acid and Homomethionine. 2-Oxo-5-methylthiopentanoic acid + L-Amino acid <=> Homomethionine + 2-Oxo acid (R08622, EC 2.6.1.-). Catalysed by branched-chain amino acid aminotransferase: ilvE.
- 2-(3'-Methylthio)propylmalic acid <=> 3-(3'-Methylthio)propylmalic acid (R08624, EC 4.2.1.170). Catalysed by 3-isopropylmalate/(R)-2-methylmalate dehydratase large subunit: leuC.
- Links 2-Oxo-6-methylthiohexanoic acid and Dihomomethionine. 2-Oxo-6-methylthiohexanoic acid + L-Amino acid <=> Dihomomethionine + 2-Oxo acid (R08626, EC 2.6.1.-). Catalysed by branched-chain amino acid aminotransferase: ilvE.
- 2-(4'-Methylthio)butylmalic acid <=> 3-(4'-Methylthio)butylmalic acid (R08628, EC 4.2.1.170). Catalysed by 3-isopropylmalate/(R)-2-methylmalate dehydratase large subunit: leuC.
- 2-(5'-Methylthio)pentylmalic acid <=> 3-(5'-Methylthio)pentylmalic acid (R08634, EC 4.2.1.170). Catalysed by 3-isopropylmalate/(R)-2-methylmalate dehydratase large subunit: leuC.
- 2-(6'-Methylthio)hexylmalic acid <=> 3-(6'-Methylthio)hexylmalic acid (R08641, EC 4.2.1.170). Catalysed by 3-isopropylmalate/(R)-2-methylmalate dehydratase large subunit: leuC.
- 2-(7'-Methylthio)heptylmalic acid <=> 3-(7'-Methylthio)heptylmalic acid (R08645, EC 4.2.1.170). Catalysed by 3-isopropylmalate/(R)-2-methylmalate dehydratase large subunit: leuC.

The pathway described above: 2-Oxocarboxylic acid metabolism - Janthinobacterium sp. HH102
KEGG pathway jah01210
Class: Pathway map

2-Oxocarboxylic acids, also called 2-oxo acids and alpha-keto acids, are the most elementary set of metabolites that includes pyruvate (2-oxopropanoate), 2-oxobutanoate, oxaloacetate (2-oxosuccinate) and 2-oxoglutarate. This diagram illustrates the architecture of chain extension and modification reaction modules for 2-oxocarboxylic acids. The chain extension module RM001 is a tricarboxylic pathway where acetyl-CoA derived carbon is used to extend the chain length by one. The chain modification modules RM002 (including RM032) and RM033, together with a reductive amination step (RC00006 or RC00036), generate basic and branched-chain amino acids, respectively. The modification module RM030 is used in the biosynthesis of glucosinolates, a class of plant secondary metabolites, for conversion to oxime followed by addition of thio-glucose moiety. Furthermore, the chain extension from 2-oxoadipate to 2-oxosuberate is followed by coenzyme B biosynthesis in methonogenic archaea.

Modules complete in this genome:
- Valine/isoleucine biosynthesis, pyruvate => valine / 2-oxobutanoate => isoleucine (M00019)
- Citrate cycle, first carbon oxidation, oxaloacetate => 2-oxoglutarate (M00010)
- Citrate cycle, second carbon oxidation, 2-oxoglutarate => oxaloacetate (M00011)
- Leucine biosynthesis, 2-oxoisovalerate => 2-oxoisocaproate (M00432)
- Pyruvate oxidation, pyruvate => acetyl-CoA (M00307)
